AGORA2 Staphylococcus aureus subsp aureus PB32: Glycine, serine, alanine, and threonine metabolism
Organism: Staphylococcus aureus subsp aureus PB32
21 reactions and 22 genes.

- L-aspartate + ATP => 4-Phospho-L-aspartate + ADP in the cytosol. aspartate kinase, irreversible, encoded by 1265302.3.1306.peg or 1265302.3.550.peg.
- L-Aspartate 4-semialdehyde + Nicotinamide adenine dinucleotide phosphate + hydrogenphosphate <=> 4-Phospho-L-aspartate + proton + Nicotinamide adenine dinucleotide phosphate - reduced in the cytosol. aspartate-semialdehyde dehydrogenase (EC 1.2.1.11), encoded by 1265302.3.1305_2.peg.
- Choline + Nicotinamide adenine dinucleotide => betaine aldehyde + proton + Nicotinamide adenine dinucleotide - reduced in the cytosol. choline dehydrogenase (EC 1.1.1.-, 1.1.1.1), encoded by D933_RS0110490.
- betaine aldehyde + Water + Nicotinamide adenine dinucleotide => glycine betaine + 2 proton + Nicotinamide adenine dinucleotide - reduced in the cytosol. betaine-aldehyde dehydrogenase (EC 1.2.1.8), encoded by D933_RS0110485.
- betaine aldehyde + Water + Nicotinamide adenine dinucleotide phosphate => glycine betaine + 2 proton + Nicotinamide adenine dinucleotide phosphate - reduced in the cytosol. betaine-aldehyde dehydrogenase (EC 1.2.1.8), encoded by D933_RS0110485.
- proton + 3-hydroxypyruvate + Nicotinamide adenine dinucleotide - reduced <=> D-glycerate + Nicotinamide adenine dinucleotide in the cytosol. glycerate dehydrogenase (EC 1.1.1.29), encoded by D933_RS0112370 or D933_RS0105580.
- proton + 3-hydroxypyruvate + Nicotinamide adenine dinucleotide phosphate - reduced <=> D-glycerate + Nicotinamide adenine dinucleotide phosphate in the cytosol. Glycerate dehydrogenase (NADP) (EC 1.1.1.79, 1.1.1.81), encoded by D933_RS0105580 or D933_RS0112370.
- L-homoserine + Nicotinamide adenine dinucleotide <=> L-Aspartate 4-semialdehyde + proton + Nicotinamide adenine dinucleotide - reduced in the cytosol. homoserine dehydrogenase (NADH) (EC 1.1.1.3), encoded by 1265302.3.551.peg.
- L-homoserine + Nicotinamide adenine dinucleotide phosphate <=> L-Aspartate 4-semialdehyde + proton + Nicotinamide adenine dinucleotide phosphate - reduced in the cytosol. homoserine dehydrogenase (NADPH) (EC 1.1.1.3), encoded by 1265302.3.551.peg.
- ATP + L-homoserine => ADP + proton + O-phosphonato-L-homoserine(2-) in the cytosol. homoserine kinase (EC 2.7.1.39), encoded by 1265302.3.553_6.peg.
- Water + O-phosphonato-L-homoserine(2-) => hydrogenphosphate + L-threonine in the cytosol. Threonine Synthase (EC 4.2.3.1), encoded by 1265302.3.552.peg.
- L-threonine => Acetaldehyde + Glycine in the cytosol. Threonine aldolase, encoded by 1265302.3.540.peg.
- Glycine + proton + Lipoylprotein => S-Aminomethyldihydrolipoylprotein + Carbon dioxide in the cytosol. glycine-cleavage complex (EC 1.4.4.2), encoded by D933_RS0106370 or D933_RS0106365.
- S-Aminomethyldihydrolipoylprotein + 5,6,7,8-Tetrahydrofolate => Dihydrolipolprotein + 5,10-Methylenetetrahydrofolate + Ammonium in the cytosol. glycine cleavage complex (EC 2.1.2.10), encoded by D933_RS0106360 and D933_RS0114800.
- Dihydrolipolprotein + Nicotinamide adenine dinucleotide => proton + Lipoylprotein + Nicotinamide adenine dinucleotide - reduced in the cytosol. glycine-cleavage complex (EC 1.8.1.4), encoded by (D933_RS0114800 and unknown gene) or (D933_RS0106365 and D933_RS0106370 and D933_RS0114800).
- L-serine + 5,6,7,8-Tetrahydrofolate <=> Glycine + Water + 5,10-Methylenetetrahydrofolate in the cytosol. Glycine Hydroxymethyltransferase, Reversible (EC 2.1.2.1), encoded by 1265302.3.118.peg.
- Acetyl-CoA + Glycine => L-2-amino-3-oxobutanoic acid + Coenzyme A in the cytosol. glycine C-acetyltransferase irreversible, encoded by 1265302.3.1442_4.peg.
- Nicotinamide adenine dinucleotide + L-threonine => L-2-amino-3-oxobutanoic acid + proton + Nicotinamide adenine dinucleotide - reduced in the cytosol. L-threonine dehydrogenase (EC 1.1.1.103), encoded by 1265302.3.1445.peg.
- L-threonine => 2-Oxobutanoate + Ammonium in the cytosol. L-Threonine Deaminase (EC 4.3.1.19), encoded by 1265302.3.1261_2.peg or 1265302.3.2505_3.peg.
- 3-phosphonatooxypyruvate(3-) + L-glutamate => 2-Oxoglutarate + O-Phospho-L-serine in the cytosol. Phosphoserine Transaminase (EC 2.6.1.52), encoded by 1265302.3.1324_3.peg.
- Water + O-Phospho-L-serine => hydrogenphosphate + L-serine in the cytosol. Phosphoserine Phosphatase (L-Serine) (EC 3.1.3.3), encoded by 1265302.3.1322_4.peg.